Reactions with no subsystem in Escherichia coli (genome 562.61704) (part 5 of 5)
Subsystem of BiGGr 562_61704, a genome-scale metabolic model of Escherichia coli (genome 562.61704). It holds 580 reactions and 254 genes.

476. Lysophospholipase L1 (2-acylglycerophosphotidate, n-C14:1) (periplasm) (__Ecoli_panGEMs__LPLIPAL1A141pp)
   1-tetradec-7-enoyl-sn-glycerol 3-phosphate + H2O → sn-glycerol 3-phosphate(2-) + hydron + myristoleate  (periplasm)
   Genes: DLCMBDNF_03557

477. Phospholipase A1 (phosphatidate, n-C14:1) (periplasm) (__Ecoli_panGEMs__PLIPA1A141pp)
   H2O + 1,2-ditetradec-7-enoyl-sn-glycerol 3-phosphate → 2-tetradec-7-enoyl-sn-glycerol 3-phosphate + myristoleate  (periplasm)
   Genes: DLCMBDNF_04779

478. Phospholipase A1 (phosphatidylglycerol, n-C14:1) (periplasm) (__Ecoli_panGEMs__PLIPA1G141pp)
   H2O + Phosphatidylglycerol (ditetradec-7-enoyl, n-C14:1) → 2-Acyl-sn-glycero-3-phosphoglycerol (n-C14:1) + hydron + myristoleate  (periplasm)
   Genes: DLCMBDNF_04779

479. Phospholipase A2 (phosphatidylglycerol, n-C14:1) (periplasm) (__Ecoli_panGEMs__PLIPA2G141pp)
   H2O + Phosphatidylglycerol (ditetradec-7-enoyl, n-C14:1) → 1-Acyl-sn-glycero-3-phosphoglycerol (n-C14:1) + hydron + myristoleate  (periplasm)
   Genes: DLCMBDNF_04779

480. Lysophospholipase L1 (2-acylglycerophosphoglycerol, n-C14:1) (periplasm) (__Ecoli_panGEMs__LPLIPAL1G141pp)
   1-Acyl-sn-glycero-3-phosphoglycerol (n-C14:1) + H2O → sn-glycero-3-phosphoglycerol(1-) + hydron + myristoleate  (periplasm)
   Genes: DLCMBDNF_03557

481. Phosphatidylglycerol phosphate phosphatase (periplasm, n-C14:1) (__Ecoli_panGEMs__PGPP141pp)
   H2O + Phosphatidylglycerophosphate (ditetradec-7-enoyl, n-C14:1) → Phosphatidylglycerol (ditetradec-7-enoyl, n-C14:1) + phosphate  (periplasm)
   Genes: DLCMBDNF_03635 or DLCMBDNF_02756

482. Phosphatidylglycerol phosphate phosphatase (periplasm, n-C16:0) (__Ecoli_panGEMs__PGPP160pp)
   H2O + Phosphatidylglycerophosphate (dihexadecanoyl, n-C16:0) → Phosphatidylglycerol (dihexadecanoyl, n-C16:0) + phosphate  (periplasm)
   Genes: DLCMBDNF_03635 or DLCMBDNF_02756

483. Phosphatidylglycerol phosphate phosphatase (periplasm, n-C18:0) (__Ecoli_panGEMs__PGPP180pp)
   H2O + Phosphatidylglycerophosphate (dioctadecanoyl, n-C18:0) → Phosphatidylglycerol (dioctadecanoyl, n-C18:0) + phosphate  (periplasm)
   Genes: DLCMBDNF_03635 or DLCMBDNF_02756

484. Lysophospholipase L2 (2-acylglycerophosphotidate, n-C14:1) (__Ecoli_panGEMs__LPLIPAL2A141)
   2-tetradec-7-enoyl-sn-glycerol 3-phosphate + H2O → sn-glycerol 3-phosphate(2-) + 2 hydron + myristoleate  (cytosol)
   Genes: DLCMBDNF_04775

485. Phosphatidylglycerol synthase (n-C16:0) (__Ecoli_panGEMs__PGSA160)
   CDP-dipalmitoyl-sn-glycerol(2-) + sn-glycerol 3-phosphate(2-) → cytidine 5'-monophosphate(2-) + hydron + Phosphatidylglycerophosphate (dihexadecanoyl, n-C16:0)  (cytosol)
   Genes: DLCMBDNF_02086

486. Phosphatidylglycerol phosphate phosphatase (n-C16:0) (__Ecoli_panGEMs__PGPP160)
   H2O + Phosphatidylglycerophosphate (dihexadecanoyl, n-C16:0) → Phosphatidylglycerol (dihexadecanoyl, n-C16:0) + phosphate  (cytosol)
   Genes: DLCMBDNF_03635 or DLCMBDNF_02756

487. Murein crosslinking transpeptidase 1A:(A2pm->D-ala) (periplasm) (__Ecoli_panGEMs__MCTP1App)
   Two linked disacharide pentapeptide murein units (uncrosslinked, middle of chain) → D-alanine + Two disacharide linked murein units, pentapeptide crosslinked tetrapeptide (A2pm->D-ala) (middle of chain)  (periplasm)
   Genes: (DLCMBDNF_03435 and DLCMBDNF_03985 and DLCMBDNF_00382) or (DLCMBDNF_03435 and DLCMBDNF_03985 and DLCMBDNF_03922)

488. Murein D,D-carboxypeptidase (murein5px4p) (periplasm) (__Ecoli_panGEMs__MDDCP1pp)
   H2O + Two disacharide linked murein units, pentapeptide crosslinked tetrapeptide (A2pm->D-ala) (middle of chain) → D-alanine + Two disacharide linked murein units, tetrapeptide corsslinked tetrapeptide (A2pm->D-ala) (middle of chain)  (periplasm)
   Genes: DLCMBDNF_03438 or DLCMBDNF_00578 or DLCMBDNF_03231 or DLCMBDNF_01878 or DLCMBDNF_03676 or DLCMBDNF_01386

489. Murein D,D-endopeptidase (murein4px4p) (periplasm) (__Ecoli_panGEMs__MDDEP1pp)
   H2O + Two disacharide linked murein units, tetrapeptide corsslinked tetrapeptide (A2pm->D-ala) (middle of chain) → Two linked disacharide tetrapeptide murein units (uncrosslinked, middle of chain)  (periplasm)
   Genes: DLCMBDNF_00578 or DLCMBDNF_01527 or DLCMBDNF_01756 or DLCMBDNF_02375 or DLCMBDNF_02164 or DLCMBDNF_01715 or DLCMBDNF_03676

490. Murein lytic transglycosylase (murein4p4p) (periplasm) (__Ecoli_panGEMs__MLTGY1pp)
   Two linked disacharide tetrapeptide murein units (uncrosslinked, middle of chain) → 2 N-Acetyl-D-glucosamine(anhydrous)N-Acetylmuramyl-tetrapeptide  (periplasm)
   Genes: DLCMBDNF_00867 or DLCMBDNF_04074 or DLCMBDNF_01032 or DLCMBDNF_01150 or DLCMBDNF_02843 or DLCMBDNF_01261 or DLCMBDNF_03859 or DLCMBDNF_02919

491. N-Acetyl-D-glucosamine(anhydrous)N-Acetylmuramyl-tetrapeptide amidase (periplasm) (__Ecoli_panGEMs__AGM4PApp)
   N-Acetyl-D-glucosamine(anhydrous)N-Acetylmuramyl-tetrapeptide + H2O → L-alanine-D-glutamate-meso-2,6-diaminoheptanedioate-D-alanine + N-Acetyl-D-glucosamine(anhydrous)N-Acetylmuramic acid  (periplasm)
   Genes: DLCMBDNF_01028 or DLCMBDNF_04346 or DLCMBDNF_01381 or DLCMBDNF_03206

492. Tetrapeptide L,D-carboxypeptidase (periplasm) (__Ecoli_panGEMs__4PCPpp)
   L-alanine-D-glutamate-meso-2,6-diaminoheptanedioate-D-alanine + H2O → L-alanine-D-glutamate-meso-2,6-diaminoheptanedioate + D-alanine  (periplasm)
   Genes: DLCMBDNF_01715

493. N-Acetyl-D-glucosamine(anhydrous)N-Acetylmuramyl-tetrapeptide L,D-carboxypeptidase (periplasmic) (__Ecoli_panGEMs__AGM4PCPpp)
   N-Acetyl-D-glucosamine(anhydrous)N-Acetylmuramyl-tetrapeptide + H2O → D-alanine + N-Acetyl-D-glucosamine(anhydrous)N-Acetylmuramyl-tripeptide  (periplasm)
   Genes: DLCMBDNF_01715

494. N-Acetyl-D-glucosamine(anhydrous)N-Acetylmuramyl-tripeptide amidase (periplasm) (__Ecoli_panGEMs__AGM3PApp)
   N-Acetyl-D-glucosamine(anhydrous)N-Acetylmuramyl-tripeptide + H2O → L-alanine-D-glutamate-meso-2,6-diaminoheptanedioate + N-Acetyl-D-glucosamine(anhydrous)N-Acetylmuramic acid  (periplasm)
   Genes: DLCMBDNF_04346 or DLCMBDNF_01381 or DLCMBDNF_01028 or DLCMBDNF_03206

495. Murein L,D-carboxypeptidase (murein4p4p) (periplasm) (__Ecoli_panGEMs__MLDCP1Bpp)
   H2O + Two linked disacharide tetrapeptide murein units (uncrosslinked, middle of chain) → D-alanine + Two linked disacharide tetrapeptide and tripeptide murein units (uncrosslinked, middle of chain)  (periplasm)
   Genes: DLCMBDNF_03112 or DLCMBDNF_01960 or DLCMBDNF_02903 or DLCMBDNF_02351 or DLCMBDNF_03252

496. Murein L,D-carboxypeptidase (murein4p3p) (periplasm) (__Ecoli_panGEMs__MLDCP2Bpp)
   H2O + Two linked disacharide tetrapeptide and tripeptide murein units (uncrosslinked, middle of chain) → D-alanine + Two linked disacharide tripeptide murein units (uncrosslinked, middle of chain)  (periplasm)
   Genes: DLCMBDNF_02903 or DLCMBDNF_03252 or DLCMBDNF_01960 or DLCMBDNF_02351 or DLCMBDNF_03112

497. Murein lytic transglycosylase (murein3p3p) (periplasm) (__Ecoli_panGEMs__MLTGY3pp)
   Two linked disacharide tripeptide murein units (uncrosslinked, middle of chain) → 2 N-Acetyl-D-glucosamine(anhydrous)N-Acetylmuramyl-tripeptide  (periplasm)
   Genes: DLCMBDNF_04074 or DLCMBDNF_01032 or DLCMBDNF_01150 or DLCMBDNF_02843 or DLCMBDNF_00867 or DLCMBDNF_01261 or DLCMBDNF_03859 or DLCMBDNF_02919

498. Murein lytic transglycosylase (murein4p3p) (periplasm) (__Ecoli_panGEMs__MLTGY2pp)
   Two linked disacharide tetrapeptide and tripeptide murein units (uncrosslinked, middle of chain) → N-Acetyl-D-glucosamine(anhydrous)N-Acetylmuramyl-tripeptide + N-Acetyl-D-glucosamine(anhydrous)N-Acetylmuramyl-tetrapeptide  (periplasm)
   Genes: DLCMBDNF_00867 or DLCMBDNF_04074 or DLCMBDNF_01032 or DLCMBDNF_01150 or DLCMBDNF_02843 or DLCMBDNF_01261 or DLCMBDNF_03859 or DLCMBDNF_02919

499. Murein L,D-carboxypeptidase (murein5px4p) (periplasm) (__Ecoli_panGEMs__MLDCP1App)
   H2O + Two disacharide linked murein units, pentapeptide crosslinked tetrapeptide (A2pm->D-ala) (middle of chain) → D-alanyl-D-alanine zwitterion + Two disacharide linked murein units, tripeptide crosslinked tetrapeptide (A2pm->D-ala) (middle of chain)  (periplasm)
   Genes: DLCMBDNF_03112 or DLCMBDNF_01960 or DLCMBDNF_02903 or DLCMBDNF_02351 or DLCMBDNF_03252

500. Murein D,D-endopeptidase (murein3px4p) (periplasm) (__Ecoli_panGEMs__MDDEP2pp)
   H2O + Two disacharide linked murein units, tripeptide crosslinked tetrapeptide (A2pm->D-ala) (middle of chain) → Two linked disacharide tetrapeptide and tripeptide murein units (uncrosslinked, middle of chain)  (periplasm)
   Genes: DLCMBDNF_00578 or DLCMBDNF_01527 or DLCMBDNF_01756 or DLCMBDNF_02375 or DLCMBDNF_02164 or DLCMBDNF_01715 or DLCMBDNF_03676

501. Murein D,D-endopeptidase (murein5px4p) (periplasm) (__Ecoli_panGEMs__MDDEP3pp)
   H2O + Two disacharide linked murein units, pentapeptide crosslinked tetrapeptide (A2pm->D-ala) (middle of chain) → Two linked disacharide pentapeptide and tetrapeptide murein units (uncrosslinked, middle of chain)  (periplasm)
   Genes: DLCMBDNF_00578 or DLCMBDNF_01527 or DLCMBDNF_01756 or DLCMBDNF_01715 or DLCMBDNF_03676 or DLCMBDNF_02375 or DLCMBDNF_02164

502. Murein D,D-carboxypeptidase (murein5p4p) (periplasm) (__Ecoli_panGEMs__MDDCP4pp)
   H2O + Two linked disacharide pentapeptide and tetrapeptide murein units (uncrosslinked, middle of chain) → D-alanine + Two linked disacharide tetrapeptide murein units (uncrosslinked, middle of chain)  (periplasm)
   Genes: DLCMBDNF_03438 or DLCMBDNF_00578 or DLCMBDNF_03231 or DLCMBDNF_01878 or DLCMBDNF_01386 or DLCMBDNF_03676

503. Murein crosslinking transpeptidase 1A:(A2pm->D-ala) (periplasm) (__Ecoli_panGEMs__MCTP2App)
   Three linked disacharide pentapeptide murein units (uncrosslinked, middle of chain) → 2 D-alanine + Three disacharide linked murein units (pentapeptide crosslinked tetrapeptide (A2pm->D-ala) tetrapeptide corsslinked tetrapeptide (A2pm->D-ala)) (middle of chain)  (periplasm)
   Genes: (DLCMBDNF_03435 and DLCMBDNF_03985 and DLCMBDNF_00382) or (DLCMBDNF_03435 and DLCMBDNF_03985 and DLCMBDNF_03922)

504. Murein D,D-carboxypeptidase (murein5px4px4p) (periplasm) (__Ecoli_panGEMs__MDDCP2pp)
   H2O + Three disacharide linked murein units (pentapeptide crosslinked tetrapeptide (A2pm->D-ala) tetrapeptide corsslinked tetrapeptide (A2pm->D-ala)) (middle of chain) → D-alanine + Three disacharide linked murein units (tetrapeptide crosslinked tetrapeptide (A2pm->D-ala) & tetrapeptide corsslinked tetrapeptide (A2pm->D-ala)) (middle of chain)  (periplasm)
   Genes: DLCMBDNF_03438 or DLCMBDNF_00578 or DLCMBDNF_03231 or DLCMBDNF_01878 or DLCMBDNF_01386 or DLCMBDNF_03676

505. Murein D,D-endopeptidase (murein4px4px4p) (periplasm) (__Ecoli_panGEMs__MDDEP4pp)
   H2O + Three disacharide linked murein units (tetrapeptide crosslinked tetrapeptide (A2pm->D-ala) & tetrapeptide corsslinked tetrapeptide (A2pm->D-ala)) (middle of chain) → Three disacharide linked murein units (tetrapeptide crosslinked tetrapeptide (A2pm->D-ala), one uncrosslinked tetrapaptide) (middle of chain)  (periplasm)
   Genes: DLCMBDNF_00578 or DLCMBDNF_01527 or DLCMBDNF_01756 or DLCMBDNF_03676 or DLCMBDNF_01715 or DLCMBDNF_02375 or DLCMBDNF_02164

506. Murein lytic transglycosylase (murein4px4p4p) (periplasm) (__Ecoli_panGEMs__MLTGY4pp)
   Three disacharide linked murein units (tetrapeptide crosslinked tetrapeptide (A2pm->D-ala), one uncrosslinked tetrapaptide) (middle of chain) → N-Acetyl-D-glucosamine(anhydrous)N-Acetylmuramyl-tetrapeptide + Two disacharide linked murein units, tetrapeptide corsslinked tetrapeptide (A2pm->D-ala) (middle of chain)  (periplasm)
   Genes: DLCMBDNF_04074 or DLCMBDNF_01032 or DLCMBDNF_01150 or DLCMBDNF_02843 or DLCMBDNF_00867 or DLCMBDNF_01261 or DLCMBDNF_03859 or DLCMBDNF_02919

507. Murein crosslinking transpeptidase 1B:(A2pm->A2pm) (periplasm) (__Ecoli_panGEMs__MCTP1Bpp)
   Two linked disacharide pentapeptide murein units (uncrosslinked, middle of chain) → D-alanyl-D-alanine zwitterion + Two disacharide linked murein units, pentapeptide corsslinked tripeptide (A2pm->A2pm) (middle of chain)  (periplasm)
   Genes: DLCMBDNF_02351 or DLCMBDNF_03112

508. Murein L,D-carboxypeptidase (murein5px3p) (periplasm) (__Ecoli_panGEMs__MLDCP3App)
   H2O + Two disacharide linked murein units, pentapeptide corsslinked tripeptide (A2pm->A2pm) (middle of chain) → D-alanyl-D-alanine zwitterion + Two disacharide linked murein units, tripeptide crosslinked tripeptide (A2pm->A2pm) (middle of chain)  (periplasm)
   Genes: DLCMBDNF_03112 or DLCMBDNF_01960 or DLCMBDNF_02903 or DLCMBDNF_02351 or DLCMBDNF_03252

509. Murein L,D-endopeptidase (murein3px3p) (periplasm) (__Ecoli_panGEMs__MLDEP1pp)
   H2O + Two disacharide linked murein units, tripeptide crosslinked tripeptide (A2pm->A2pm) (middle of chain) → Two linked disacharide tripeptide murein units (uncrosslinked, middle of chain)  (periplasm)
   Genes: DLCMBDNF_01527

510. Murein L,D-endopeptidase (murein5px3p) (periplasm) (__Ecoli_panGEMs__MLDEP2pp)
   H2O + Two disacharide linked murein units, pentapeptide corsslinked tripeptide (A2pm->A2pm) (middle of chain) → Two linked disacharide pentapeptide and tripeptide murein units (uncrosslinked, middle of chain)  (periplasm)
   Genes: DLCMBDNF_01527

511. Murein D,D-carboxypeptidase (murein5p3p) (periplasm) (__Ecoli_panGEMs__MDDCP5pp)
   H2O + Two linked disacharide pentapeptide and tripeptide murein units (uncrosslinked, middle of chain) → D-alanine + Two linked disacharide tetrapeptide and tripeptide murein units (uncrosslinked, middle of chain)  (periplasm)
   Genes: DLCMBDNF_03438 or DLCMBDNF_00578 or DLCMBDNF_03231 or DLCMBDNF_01878 or DLCMBDNF_01386 or DLCMBDNF_03676

512. DsbC:glutathione thiotransferase (__Ecoli_panGEMs__DSBCGT)
   Protein disulfide isomerase II (oxidized) + 2 glutathionate(1-) → Protein disulfide isomerase II (reduced) + glutathione disulfide(2-)  (periplasm)
   Genes: DLCMBDNF_00939

513. DsbG:glutathione thiotransferase (__Ecoli_panGEMs__DSBGGT)
   Periplasmic disulfide isomerase/thiol-disulphide oxidase (oxidized) + 2 glutathionate(1-) → Periplasmic disulfide isomerase/thiol-disulphide oxidase (reduced) + glutathione disulfide(2-)  (periplasm)
   Genes: DLCMBDNF_03465

514. Phospholipase A2 (phosphatidylethanolamine, n-C14:1) (periplasm) (__Ecoli_panGEMs__PLIPA2E141pp)
   H2O + Phosphatidylethanolamine (ditetradec-7-enoyl, n-C14:1) → 1-Acyl-sn-glycero-3-phosphoethanolamine (n-C14:1) + hydron + myristoleate  (periplasm)
   Genes: DLCMBDNF_04779

515. Lysophospholipase L1 (2-acylglycerophosphoethanolamine, n-C14:1) (periplasm) (__Ecoli_panGEMs__LPLIPAL1E141pp)
   1-Acyl-sn-glycero-3-phosphoethanolamine (n-C14:1) + H2O → glycerophosphatidylethanolamine + hydron + myristoleate  (periplasm)
   Genes: DLCMBDNF_03557

516. Phospholipase A2 (phosphatidylethanolamine, n-C18:1) (periplasm) (__Ecoli_panGEMs__PLIPA2E181pp)
   H2O + Phosphatidylethanolamine (dioctadec-11-enoyl, n-C18:1) → 1-Acyl-sn-glycero-3-phosphoethanolamine (n-C18:1) + hydron + oleate  (periplasm)
   Genes: DLCMBDNF_04779

517. Lysophospholipase L1 (2-acylglycerophosphoethanolamine, n-C18:1) (periplasm) (__Ecoli_panGEMs__LPLIPAL1E181pp)
   1-Acyl-sn-glycero-3-phosphoethanolamine (n-C18:1) + H2O → glycerophosphatidylethanolamine + hydron + oleate  (periplasm)
   Genes: DLCMBDNF_03557

518. Phospholipase A2 (phosphatidylethanolamine, n-C14:0) (periplasm) (__Ecoli_panGEMs__PLIPA2E140pp)
   H2O + Phosphatidylethanolamine (ditetradecanoyl, n-C14:0) → 1-myristoyl-sn-glycero-3-phosphoethanolamine zwitterion + hydron + tetradecanoate  (periplasm)
   Genes: DLCMBDNF_04779

519. Murein D,D-carboxypeptidase (murein5p5p) (periplasm) (__Ecoli_panGEMs__MDDCP3pp)
   H2O + Two linked disacharide pentapeptide murein units (uncrosslinked, middle of chain) → D-alanine + Two linked disacharide pentapeptide and tetrapeptide murein units (uncrosslinked, middle of chain)  (periplasm)
   Genes: DLCMBDNF_03438 or DLCMBDNF_00578 or DLCMBDNF_03231 or DLCMBDNF_01878 or DLCMBDNF_01386 or DLCMBDNF_03676

520. N-Acetyl-D-glucosamine(anhydrous)N-Acetylmuramyl-tetrapeptide beta -1,4-N-acetylglucosaminidase (__Ecoli_panGEMs__AGM4PH)
   N-Acetyl-D-glucosamine(anhydrous)N-Acetylmuramyl-tetrapeptide + H2O → N-acetyl-D-glucosamine + 1,6-anhydrous-N-Acetylmuramyl-tetrapeptide  (cytosol)
   Genes: DLCMBDNF_02909

521. Anhydrous-N-Acetylmuramyl-tetrapeptide L,D-carboxypeptidase (__Ecoli_panGEMs__AM4PCP)
   1,6-anhydrous-N-Acetylmuramyl-tetrapeptide + H2O → D-alanine + 1,6-anhydrous-N-Acetylmuramyl-tripeptide  (cytosol)
   Genes: DLCMBDNF_02844

522. Anhydrous-N-Acetylmuramyl-tetrapeptide amidase (__Ecoli_panGEMs__AM4PA)
   1,6-anhydrous-N-Acetylmuramyl-tetrapeptide + H2O → L-alanine-D-glutamate-meso-2,6-diaminoheptanedioate-D-alanine + 1,6-anhydro-N-acetyl-beta-muramate  (cytosol)
   Genes: DLCMBDNF_03961

523. Murein L,D-carboxypeptidase (murein5p5p) (periplasm) (__Ecoli_panGEMs__MLDCP2App)
   H2O + Two linked disacharide pentapeptide murein units (uncrosslinked, middle of chain) → D-alanyl-D-alanine zwitterion + Two linked disacharide pentapeptide and tripeptide murein units (uncrosslinked, middle of chain)  (periplasm)
   Genes: DLCMBDNF_02903 or DLCMBDNF_02351 or DLCMBDNF_03252 or DLCMBDNF_03112 or DLCMBDNF_01960

524. Phosphatidylglycerol phosphate phosphatase (periplasm, n-C14:0) (__Ecoli_panGEMs__PGPP120pp)
   H2O + Phosphatidylglycerophosphate (didodecanoyl, n-C12:0) → Phosphatidylglycerol (didodecanoyl, n-C12:0) + phosphate  (periplasm)
   Genes: DLCMBDNF_03635 or DLCMBDNF_02756

525. Phosphatidylglycerol phosphate phosphatase (periplasm, n-C18:1) (__Ecoli_panGEMs__PGPP181pp)
   H2O + Phosphatidylglycerophosphate (dioctadec-11-enoyl, n-C18:1) → Phosphatidylglycerol (dioctadec-11-enoyl, n-C18:1) + phosphate  (periplasm)
   Genes: DLCMBDNF_03635 or DLCMBDNF_02756

526. Lysophospholipase L2 (2-acylglycerophosphoglycerol, n-C14:0) (__Ecoli_panGEMs__LPLIPAL2G140)
   2-Acyl-sn-glycero-3-phosphoglycerol (n-C14:0) + H2O → sn-glycero-3-phosphoglycerol(1-) + hydron + tetradecanoate  (cytosol)
   Genes: DLCMBDNF_04775

527. Lysophospholipase L2 (2-acylglycerophosphoglycerol, n-C16:0) (__Ecoli_panGEMs__LPLIPAL2G160)
   2-Acyl-sn-glycero-3-phosphoglycerol (n-C16:0) + H2O → sn-glycero-3-phosphoglycerol(1-) + hydron + hexadecanoate  (cytosol)
   Genes: DLCMBDNF_04775

528. Lysophospholipase L2 (2-acylglycerophosphoglycerol, n-C12:0) (__Ecoli_panGEMs__LPLIPAL2G120)
   2-Acyl-sn-glycero-3-phosphoglycerol (n-C12:0) + H2O → dodecanoate + sn-glycero-3-phosphoglycerol(1-) + hydron  (cytosol)
   Genes: DLCMBDNF_04775

529. Phosphoethanolamine transferase (c-C16:1) (__Ecoli_panGEMs__PETNT161pp)
   (Kdo)2-lipid A(6-) (E. coli) + Phosphatidylethanolamine (dihexadec-9enoyl, n-C16:1) → 1,2-di-palmitoleoyl-2-sn-glycerol + Phosphoethanolamine KDO(2)-lipid (A)  (periplasm)
   Genes: DLCMBDNF_00223

530. Phosphatidylserine syntase (n-C16:0) (__Ecoli_panGEMs__PSSA160)
   CDP-dipalmitoyl-sn-glycerol(2-) + L-serine → cytidine 5'-monophosphate(2-) + hydron + Phosphatidylserine (dihexadecanoyl, n-C16:0)  (cytosol)
   Genes: DLCMBDNF_01234

531. Phosphatidylglycerol phosphate phosphatase (periplasm, n-C16:1) (__Ecoli_panGEMs__PGPP161pp)
   H2O + Phosphatidylglycerophosphate (dihexadec-9-enoyl, n-C16:1) → Phosphatidylglycerol (dihexadec-9-enoyl, n-C16:1) + phosphate  (periplasm)
   Genes: DLCMBDNF_03635 or DLCMBDNF_02756

532. Phospholipase A1 (phosphatidylethanolamine, n-C14:1) (periplasm) (__Ecoli_panGEMs__PLIPA1E141pp)
   H2O + Phosphatidylethanolamine (ditetradec-7-enoyl, n-C14:1) → 2-Acyl-sn-glycero-3-phosphoethanolamine (n-C14:1) + hydron + myristoleate  (periplasm)
   Genes: DLCMBDNF_04779

533. Lysophospholipase L2 (2-acylglycerophosphoethanolamine, n-C12:0) (__Ecoli_panGEMs__LPLIPAL2E120)
   2-Acyl-sn-glycero-3-phosphoethanolamine (n-C12:0) + H2O → dodecanoate + glycerophosphatidylethanolamine + hydron  (cytosol)
   Genes: DLCMBDNF_04775

534. Phospholipase A2 (phosphatidylethanolamine, n-C12:0) (periplasm) (__Ecoli_panGEMs__PLIPA2E120pp)
   H2O + Phosphatidylethanolamine (didodecanoyl, n-C12:0) → PE(12:0/0:0) + dodecanoate + hydron  (periplasm)
   Genes: DLCMBDNF_04779

535. Lysophospholipase L2 (2-acylglycerophosphotidate, n-C12:0) (__Ecoli_panGEMs__LPLIPAL2A120)
   2-dodecanoyl-sn-glycerol 3-phosphate + H2O → dodecanoate + sn-glycerol 3-phosphate(2-) + 2 hydron  (cytosol)
   Genes: DLCMBDNF_04775

536. Phospholipase A2 (phosphatidylethanolamine, n-C16:1) (periplasm) (__Ecoli_panGEMs__PLIPA2E161pp)
   H2O + Phosphatidylethanolamine (dihexadec-9enoyl, n-C16:1) → 1-Acyl-sn-glycero-3-phosphoethanolamine (n-C16:1) + hydron + palmitoleate  (periplasm)
   Genes: DLCMBDNF_04779

537. Lysophospholipase L1 (2-acylglycerophosphoethanolamine, n-C16:1) (periplasm) (__Ecoli_panGEMs__LPLIPAL1E161pp)
   1-Acyl-sn-glycero-3-phosphoethanolamine (n-C16:1) + H2O → glycerophosphatidylethanolamine + hydron + palmitoleate  (periplasm)
   Genes: DLCMBDNF_03557

538. Lysophospholipase L2 (2-acylglycerophosphotidate, n-C14:0) (__Ecoli_panGEMs__LPLIPAL2A140)
   2-tetradecanoyl-sn-glycerol 3-phosphate + H2O → sn-glycerol 3-phosphate(2-) + 2 hydron + tetradecanoate  (cytosol)
   Genes: DLCMBDNF_04775

539. Lysophospholipase L2 (2-acylglycerophosphotidate, n-C16:0) (__Ecoli_panGEMs__LPLIPAL2A160)
   2-hexadecanoyl-sn-glycerol 3-phosphate + H2O → sn-glycerol 3-phosphate(2-) + 2 hydron + hexadecanoate  (cytosol)
   Genes: DLCMBDNF_04775

540. Lysophospholipase L2 (2-acylglycerophosphotidate, n-C16:1) (__Ecoli_panGEMs__LPLIPAL2A161)
   2-hexadec-9-enoyl-sn-glycerol 3-phosphate + H2O → sn-glycerol 3-phosphate(2-) + 2 hydron + palmitoleate  (cytosol)
   Genes: DLCMBDNF_04775

541. Lysophospholipase L2 (2-acylglycerophosphotidate, n-C18:0) (__Ecoli_panGEMs__LPLIPAL2A180)
   2-octadecanoyl-sn-glycerol 3-phosphate + H2O → sn-glycerol 3-phosphate(2-) + 2 hydron + octadecanoate  (cytosol)
   Genes: DLCMBDNF_04775

542. Lysophospholipase L2 (2-acylglycerophosphotidate, n-C18:1) (__Ecoli_panGEMs__LPLIPAL2A181)
   2-octadec-11-enoyl-sn-glycerol 3-phosphate + H2O → sn-glycerol 3-phosphate(2-) + 2 hydron + oleate  (cytosol)
   Genes: DLCMBDNF_04775

543. Cyclic pyranopterin monophosphate synthase (__Ecoli_panGEMs__CPMPS)
   GTP(4-) + H2O → Cyclic pyranopterin monophosphate + diphosphate(3-)  (cytosol)
   Genes: DLCMBDNF_03290 and DLCMBDNF_03292

544. Lipoate-ATP adenylate transferase (__Ecoli_panGEMs__LIPATPT)
   ATP(4-) + (R)-lipoic acid → Lipoyl-AMP + diphosphate(3-)  (cytosol)
   Genes: DLCMBDNF_04080

545. Lipoyl-adenylate protein ligase (__Ecoli_panGEMs__LIPAMPL)
   Lipoyl-AMP → adenosine 5'-monophosphate(2-) + Lipoate (protein bound)  (cytosol)
   Genes: DLCMBDNF_04080

546. 1-O-Methyl-Beta-D-glucuronidase (__Ecoli_panGEMs__METGLCUR)
   H2O + 1-O-methyl-Beta-D-glucuronate → D-glucopyranuronate + methanol  (cytosol)
   Genes: DLCMBDNF_02414

547. Enterochelin Esterase (Fe containing) (__Ecoli_panGEMs__FEENTERES)
   Fe-enterobactin + H2O → 2-3-dihydroxybenzoylserine trimer-Fe-III  (cytosol)
   Genes: DLCMBDNF_03486

548. Fe(III)-(2,3-dihydroxybenzoylserine)3 reductase via NADPH (__Ecoli_panGEMs__FE3DHBZS3R)
   2 2-3-dihydroxybenzoylserine trimer-Fe-III + NADPH(4-) → 2 2-3-dihydroxybenzoylserine trimer + 2 iron(2+) + 3 hydron + NADP(3-)  (cytosol)
   Genes: DLCMBDNF_00691

549. tellurite methyltransferase (TEO2M)
   (S)-S-adenosyl-L-methionine + tellurite → S-adenosyl-L-homocysteine zwitterion + methanetelluronate(1-)  (cytosol)
   Genes: DLCMBDNF_02638

550. Phospho-AI-2 isomerase (__Ecoli_panGEMs__PAI2I)
   (2S)-2-hydroxy-3,4-diketopentyl phosphate(2-) → 3-hydroxy-5-phosphonooxypentane-2,4-dione  (cytosol)
   Genes: DLCMBDNF_02541

551. ?-D-xyloside xylohydrolase (__Ecoli_panGEMs__XYHDL)
   H2O + Isoprimeverose → D-glucopyranose + D-xylopyranose  (cytosol)
   Genes: DLCMBDNF_00051

552. Phosphoethanolamine transferase (c-C16:1) (__Ecoli_panGEMs__PETNT181pp)
   (Kdo)2-lipid A(6-) (E. coli) + Phosphatidylethanolamine (dioctadec-11-enoyl, n-C18:1) → 1,2-di-[(11Z)-octadecenoyl]glycerol + Phosphoethanolamine KDO(2)-lipid (A)  (periplasm)
   Genes: DLCMBDNF_00223

553. Acid phosphatase (FMN) (__Ecoli_panGEMs__ACP1p)
   FMN + H2O → phosphate + riboflavin  (periplasm)
   Genes: DLCMBDNF_03668

554. 2-hydroxycyclohepta-1,4,6-triene-1-carboxyl-CoA thioesterase (__Ecoli_panGEMs__2HPTCOAT)
   2-hydroxycyclohepta-1,4,6-triene-1-carboxyl-CoA + H2O → 2-hydroxycyclohepta-1,4,6-triene-1-carboxylate + coenzyme A(4-)  (cytosol)
   Genes: DLCMBDNF_02661

555. cyclic bis(3'->5')diguanylate 3'-guanylylhydrolase (__Ecoli_panGEMs__R08991)
   Ecoli_panGEMs__C16463 + H2O → pGpG(3-)  (cytosol)
   Genes: DLCMBDNF_02208 and DLCMBDNF_03237 and DLCMBDNF_01714 and DLCMBDNF_01421 and DLCMBDNF_00244 and DLCMBDNF_04520 and DLCMBDNF_03594 and DLCMBDNF_02872

556. S-adenosyl-L-methionine:tRNA 5-(aminomethyl)-2-thiouridylate N-methyltransferase (__Ecoli_panGEMs__R00601)
   Ecoli_panGEMs__C11478 + (S)-S-adenosyl-L-methionine → Ecoli_panGEMs__C04728 + S-adenosyl-L-homocysteine zwitterion  (cytosol)
   Genes: DLCMBDNF_01531

557. 6-carboxy-5,6,7,8-tetrahydropterin ammonia-lyase (__Ecoli_panGEMs__R10002)
   Ecoli_panGEMs__cph4 → 7-carboxylato-7-deazaguanine + Ecoli_panGEMs__nh4  (cytosol)
   Genes: DLCMBDNF_01069

558. acyl-CoA:L-glutamine N-acyltransferase (__Ecoli_panGEMs__R00577)
   Ecoli_panGEMs__acoa + L-glutamine → Ecoli_panGEMs__C02716 + coenzyme A(4-)  (cytosol)
   Genes: DLCMBDNF_01000

559. N4-acetylcytidine amidohydrolase (__Ecoli_panGEMs__R12635)
   Ecoli_panGEMs__C22293 + H2O → acetate + cytidine  (cytosol)
   Genes: DLCMBDNF_00932

560. peptidylproline cis-trans-isomerase (__Ecoli_panGEMs__R04273)
   Ecoli_panGEMs__C03798 → Ecoli_panGEMs__C03633  (cytosol)
   Genes: DLCMBDNF_00431 and DLCMBDNF_00414 and DLCMBDNF_04831 and DLCMBDNF_04302 and DLCMBDNF_04039 and DLCMBDNF_03525

561. ferrocytochrome-c:hydrogen-peroxide oxidoreductase (__Ecoli_panGEMs__CCP)
   2 Ecoli_panGEMs__focytcc553 + Ecoli_panGEMs__h2o2 → 2 Ecoli_panGEMs__ficytc + 2 H2O  (cytosol)
   Genes: DLCMBDNF_00255

562. [Wnt]-O-(9Z)-hexadec-9-enoyl-L-serine acylhydrolase (__Ecoli_panGEMs__R11202)
   Ecoli_panGEMs__C21171 + H2O → Ecoli_panGEMs__C08362 + Ecoli_panGEMs__C21172  (cytosol)
   Genes: DLCMBDNF_04325 and DLCMBDNF_03386

563. dolichyl beta-D-glucosyl-phosphate:alpha-D-Glc-(1->3)-alpha-D-Glc-(1->3)-alpha-D-Man-(1->2)-alpha-D-Man-(1->2)-alpha-D-Man-(1->3)-[alpha-D-Man-(1->2)-alpha-D-Man-(1->3)-[alpha-D-Man-(1->2)-alpha-D-Man-(1->6)]-alpha-D-Man-(1->6)]-beta-D-Man-(1->4)-beta-D-GlcNAc-(1->4)-alpha-D-GlcNAc-diphosphodolichol alpha-1,2-glucosyltransferase (configuration-retaining) (__Ecoli_panGEMs__R06264)
   Ecoli_panGEMs__G10599 + Ecoli_panGEMs__G10618 → Ecoli_panGEMs__G00008 + Ecoli_panGEMs__G10622  (cytosol)
   Genes: DLCMBDNF_03685

564. CDP-diacylglycerol:phosphatidylglycerol diacylglycerolphosphotransferase (CMP-forming) (__Ecoli_panGEMs__R02030)
   Ecoli_panGEMs__cdpdag_cho + Ecoli_panGEMs__pglyc_cho → Ecoli_panGEMs__clpn_cho + cytidine 5'-monophosphate(2-)  (cytosol)
   Genes: DLCMBDNF_02968

565. glutathione gamma-glutamyl cyclotransferase (5-oxo-L-proline producing) (__Ecoli_panGEMs__GGCLUT2)
   glutathionate(1-) → Ecoli_panGEMs__5oxpro + L-cysteinylglycine zwitterion  (cytosol)
   Genes: DLCMBDNF_02471 and DLCMBDNF_02815

566. 2-O-(alpha-D-mannosyl)-3-phosphoglycerate phosphohydrolase (__Ecoli_panGEMs__R05790)
   Ecoli_panGEMs__C11516 + H2O → Ecoli_panGEMs__manglyc + phosphate  (cytosol)
   Genes: DLCMBDNF_02044

567. Ferrichrome Fe(III)-loading reaction (spontaneous) (__Ecoli_panGEMs__FECRMexs)
   iron(3+) + Ferrichrome minus Fe(III) → Ferrichrome  (extracellular space)
   Genes: none (spontaneous)

568. Aerobactin Fe-loading reaction (spontaneous) (__Ecoli_panGEMs__ARBTNexs)
   aerobactinate(3-) + iron(3+) → Aerobactin  (extracellular space)
   Genes: none (spontaneous)

569. Ferroxamine Fe3-loading reaction (spontaneous) (__Ecoli_panGEMs__FEOXAMexs)
   iron(3+) + Ferroxamine minus Fe(3) → Generic ferrioxamine-Fe-III  (extracellular space)
   Genes: none (spontaneous)

570. Enterobactin Fe(III) binding (spontaneous) (__Ecoli_panGEMs__FEENTERexs)
   enterobactin + iron(3+) → Fe-enterobactin  (extracellular space)
   Genes: none (spontaneous)

571. Fe(III) hydroxamate Fe-loading reaction (spontaneaous) (__Ecoli_panGEMs__FE3HOXexs)
   iron(3+) + Fe(III)hydoxamate, unloaded → Fe(III)hydroxamate  (extracellular space)
   Genes: none (spontaneous)

572. Coprogen Fe-loading reaction (spontaneaous) (__Ecoli_panGEMs__CPGNexs)
   Coprogen unloaded (no Fe(III)) + iron(3+) → Coprogen  (extracellular space)
   Genes: none (spontaneous)

573. Dicitrate Fe(III) binding (spontaneous) (__Ecoli_panGEMs__FE3DCITexs)
   2 citrate(3-) + iron(3+) → Fe(III)dicitrate  (extracellular space)
   Genes: none (spontaneous)

574. O16 antigen polymerase (periplasm) (__Ecoli_panGEMs__O16AP1pp)
   2 O16 antigen undecaprenyl diphosphate → hydron + (O16 antigen)x2 undecaprenyl diphosphate + ditrans,polycis-undecaprenyl diphosphate(3-)  (periplasm)
   Genes: GAP

575. O16 antigen polymerase (periplasm) (__Ecoli_panGEMs__O16AP2pp)
   (O16 antigen)x2 undecaprenyl diphosphate + O16 antigen undecaprenyl diphosphate → hydron + (O16 antigen)x3 undecaprenyl diphosphate + ditrans,polycis-undecaprenyl diphosphate(3-)  (periplasm)
   Genes: GAP

576. O16 antigen polymerase (periplasm) (__Ecoli_panGEMs__O16AP3pp)
   (O16 antigen)x3 undecaprenyl diphosphate + O16 antigen undecaprenyl diphosphate → hydron + (O16 antigen)x4 undecaprenyl diphosphate + ditrans,polycis-undecaprenyl diphosphate(3-)  (periplasm)
   Genes: GAP

577. O16 anitgen (x4) ligase (periplasm) (__Ecoli_panGEMs__O16A4Lpp)
   Core oligosaccharide lipid A + (O16 antigen)x4 undecaprenyl diphosphate → hydron + (O16 antigen)x4 core oligosaccharide lipid A + ditrans,polycis-undecaprenyl diphosphate(3-)  (periplasm)
   Genes: GAP

578. aconitase (half-reaction A, Citrate hydro-lyase) (ACONTa_1)
   citrate(3-) ⇌ cis-aconitate(3-) + H2O  (cytosol)
   Genes: DLCMBDNF_03953 or DLCMBDNF_02758

579. Fe-enterobactin reduction via nadph (__Ecoli_panGEMs__FEENTERR4)
   2 Fe-enterobactin + NADPH(4-) → 2 enterobactin + 2 iron(2+) + hydron + NADP(3-)  (cytosol)
   Genes: DLCMBDNF_00691

580. Ferric-dicitrate reductase via nadph (__Ecoli_panGEMs__FE3DCITR5)
   2 Fe(III)dicitrate + NADPH(4-) → 4 citrate(3-) + 2 iron(2+) + hydron + NADP(3-)  (cytosol)
   Genes: DLCMBDNF_00691